# Cardiolipin Biosynthesis CL(14:0/14:1(9Z)/15:1(11Z)/29:0) (PW008526)

Organism: Saccharomyces cerevisiae S288C
Source: YMDB

## Proteins
Probable 1-acyl-sn-glycerol-3-phosphate acyltransferase (SLC1, YDL052C, P33333); Glycerol-3-phosphate O-acyltransferase 1 (GPT1, YBL011W, P32784); Glycerol-3-phosphate O-acyltransferase 2 (GPT2, YKR067W, P36148); Lysophospholipid acyltransferase (ALE1, YOR175C, Q08548); CDP-diacylglycerol--glycerol-3-phosphate 3-phosphatidyltransferase (PGS1, YCL004W, P25578); Phosphatidate cytidylyltransferase (CDS1, YBR029C, P38221); Cardiolipin synthase (CRD1, YDL142C, Q07560); Lipase 5 (TGL5, YOR081C, Q12043); Lipase 4 (TGL4, YKR089C, P36165); Phosphatidylglycerophosphatase GEP4, mitochondrial (GEP4, YHR100C, P38812); Taz1p (N1NWI7); Cld1p (N1P9W4); Mitochondrial distribution and morphology protein 35 (MDM35, YKL053C-A, O60200); Mitochondrial distribution and morphology protein 10 (MDM10, YAL010C, P18409); Maintenance of mitochondrial morphology protein 1 (MMM1, YLL006W, P41800); Mitochondrial distribution and morphology protein 34 (MDM34, YGL219C, P53083); Phosphatidate cytidylyltransferase, mitochondrial (TAM41, YGR046W, P53230); Protein UPS1, mitochondrial (UPS1, YLR193C, Q05776); Lysophosphatidic acid:oleoyl-CoA acyltransferase 1 (LOA1, YPR139C, Q06508); Mitochondrial distribution and morphology protein 12 (MDM12, YOL009C, Q92328)

## Metabolites
Coenzyme A; Glycerol 3-phosphate; Pyrophosphate; LPA(16:0/0:0); Cytidine triphosphate; Palmityl-CoA; Dihydroxyacetone phosphate; Cytidine monophosphate; NADPH; NADP; hexadec-2-enoyl-CoA; palmitoyl-CoA; hydron; water; phosphate; PA(16:0/16:1(9Z)); CL(14:0/14:1(9Z)/15:1(11Z)/29:0); 1-MLCL(0:0/16:0/16:0/16:0); 2-MLCL(16:0/16:0/16:0/0:0); CDP-DG(14:0/14:1(9Z)); CDP-DG(15:1(11Z)/29:0); PA(14:0/14:1(9Z)); PGP(16:0/16:0); PG(16:0/16:0); Glycerone phosphate

## Reactions of these enzymes among the pathway's metabolites
1. PA(14:0/14:1(9Z)) + Hydrogen Ion + Cytidine triphosphate => Pyrophosphate + CDP-DG(14:0/14:1(9Z)); enzyme: Phosphatidate cytidylyltransferase (CDS1), Phosphatidate cytidylyltransferase, mitochondrial (TAM41)
2. CDP-DG(14:0/14:1(9Z)) + Glycerol 3-phosphate => PGP(16:0/16:0) + Hydrogen Ion + Cytidine monophosphate; enzyme: CDP-diacylglycerol--glycerol-3-phosphate 3-phosphatidyltransferase (PGS1)
3. PGP(16:0/16:0) + water => phosphate + PG(16:0/16:0); enzyme: Phosphatidylglycerophosphatase GEP4, mitochondrial (GEP4)
4. PG(16:0/16:0) + CDP-DG(15:1(11Z)/29:0) => Cytidine monophosphate + Hydrogen Ion + CL(14:0/14:1(9Z)/15:1(11Z)/29:0); enzyme: Cardiolipin synthase (CRD1)
5. CL(14:0/14:1(9Z)/15:1(11Z)/29:0) => 1-MLCL(0:0/16:0/16:0/16:0); enzyme: Cld1p (N1P9W4)
6. 2-MLCL(16:0/16:0/16:0/0:0) => CL(14:0/14:1(9Z)/15:1(11Z)/29:0); enzyme: Taz1p (N1NWI7)